HepG2_ecModel_batch_MEM (SysBioChalmers/EnzymeConstrained_humanModels): Transport (part 4 of 70)
Organism: an organism or community that the file does not name
16366 reactions and 2060 genes.
The model file names no subsystems; reactions are grouped by the subsystem or pathway that their identifiers have in BiGG, VMH, KEGG or MetaCyc, so a group may be only a fragment of its pathway.

- 4 ATP [mitochondria] + dihydrofolate [mitochondria] + 4 glutamate [mitochondria] + 0.000237417 prot_Q05932 [extracellular] → 4 ADP [mitochondria] + pentaglutamyl-folate(DHF) [mitochondria] + 4 Pi [mitochondria]. (No1), encoded by FPGS.
- ATP [mitochondria] + glutamate [mitochondria] + pentaglutamyl-folate(DHF) [mitochondria] + 0.000237417 prot_Q05932 [extracellular] → ADP [mitochondria] + hexaglutamyl-folate(DHF) [mitochondria] + Pi [mitochondria]. (No1), encoded by FPGS.
- ATP [mitochondria] + glutamate [mitochondria] + hexaglutamyl-folate(DHF) [mitochondria] + 0.000237417 prot_Q05932 [extracellular] → ADP [mitochondria] + heptaglutamyl-folate(DHF) [mitochondria] + Pi [mitochondria]. (No1), encoded by FPGS.
- glutamate [mitochondria] + OAA [mitochondria] + 6.31313e-07 prot_P00505 [extracellular] → AKG [mitochondria] + aspartate [mitochondria]. (reversible) (No1), encoded by GOT2.
- AKG [mitochondria] + isoleucine [mitochondria] + 2.24739e-07 prot_O15382 [extracellular] → 2-oxo-3-methylvalerate [mitochondria] + glutamate [mitochondria]. (No1), encoded by BCAT2.
- glutamate [mitochondria] + succinate semialdehyde [mitochondria] + 9.52381e-06 prot_P80404 [extracellular] → 4-aminobutyrate [mitochondria] + AKG [mitochondria]. (reversible) (No1), encoded by ABAT.
- AKG [mitochondria] + leucine [mitochondria] + 2.24739e-07 prot_O15382 [extracellular] → 4-methyl-2-oxopentanoate [mitochondria] + glutamate [mitochondria]. (No1), encoded by BCAT2.
- AKG [mitochondria] + L-3-amino-isobutanoate [mitochondria] + 9.52381e-06 prot_P80404 [extracellular] → 2-methyl-3-oxopropanoate [mitochondria] + glutamate [mitochondria]. (reversible) (No1), encoded by ABAT.
- 2-methyl-3-oxopropanoate [mitochondria] + CoA [mitochondria] + NAD+ [mitochondria] + 2.20459e-05 prot_Q02252 [extracellular] → (R)-methylmalonyl-CoA [mitochondria] + H+ [mitochondria] + NADH [mitochondria]. (No1), encoded by ALDH6A1.
- (R)-methylmalonyl-CoA [mitochondria] + 7.03235e-05 prot_P22033 [extracellular] → succinyl-CoA [mitochondria]. (No1), encoded by MUT.
- 2-methyl-3-oxopropanoate [mitochondria] + CoA [mitochondria] + NAD+ [mitochondria] + 2.20459e-05 prot_Q02252 [extracellular] → CO2 [mitochondria] + H+ [mitochondria] + NADH [mitochondria] + propanoyl-CoA [mitochondria]. (No1), encoded by ALDH6A1.
- propanoyl-CoA [mitochondria] + ubiquinone [mitochondria] + 1.44676e-05 prot_P11310 [extracellular] → acrylyl-CoA [mitochondria] + ubiquinol [mitochondria]. (No1), encoded by ACADM.
- AKG [mitochondria] + L-cysteate [mitochondria] + 6.31313e-07 prot_P00505 [extracellular] → 3-sulfopyruvate [mitochondria] + glutamate [mitochondria]. (reversible) (No1), encoded by GOT2.
- 3-sulfopyruvate [mitochondria] + H+ [mitochondria] + NADH [mitochondria] + 3.5251e-08 prot_P40926 [extracellular] → (S)-3-sulfolactate [mitochondria] + NAD+ [mitochondria]. (reversible) (No1), encoded by MDH2.
- (S)-3-sulfolactate [mitochondria] + NAD+ [mitochondria] + 1.85185e-06 prot_P40926 [extracellular] → 3-sulfopyruvate [mitochondria] + H+ [mitochondria] + NADH [mitochondria]. (No1), encoded by MDH2.
- AKG [mitochondria] + beta-alanine [mitochondria] + 9.52381e-06 prot_P80404 [extracellular] → 3-oxopropanoate [mitochondria] + glutamate [mitochondria]. (reversible) (No1), encoded by ABAT.
- AKG [mitochondria] + D-3-amino-isobutanoate [mitochondria] + 9.52381e-06 prot_P80404 [extracellular] → 2-methyl-3-oxopropanoate [mitochondria] + glutamate [mitochondria]. (reversible) (No1), encoded by ABAT.
- L-glutamate 5-semialdehyde [mitochondria] + 3.96825e-05 prot_P30038 [extracellular] → 1-pyrroline-5-carboxylate [mitochondria] + H2O [mitochondria]. (reversible) (No1), encoded by ALDH4A1.
- 1-pyrroline-5-carboxylate [mitochondria] + 2 H2O [mitochondria] + NAD+ [mitochondria] + 2.31481e-05 prot_P30038 [extracellular] → glutamate [mitochondria] + H+ [mitochondria] + NADH [mitochondria]. (No1), encoded by ALDH4A1.
- 1-pyrroline-5-carboxylate [mitochondria] + H2O [mitochondria] + 0.000185185 prot_P30038 [extracellular] → L-glutamate 5-semialdehyde [mitochondria]. (No1), encoded by ALDH4A1.
- H2O [mitochondria] + NADP+ [mitochondria] + succinate semialdehyde [mitochondria] + 1.18044e-07 prot_P00338 [extracellular] → H+ [mitochondria] + NADPH [mitochondria] + succinate [mitochondria]. (No1), encoded by LDHA.
- H2O [mitochondria] + NAD+ [mitochondria] + succinate semialdehyde [mitochondria] + 4.02576e-06 prot_P51649 [extracellular] → H+ [mitochondria] + NADH [mitochondria] + succinate [mitochondria]. (No1), encoded by ALDH5A1.
- malate [mitochondria] + NADP+ [mitochondria] + 5.05051e-06 prot_P23368 [extracellular] → CO2 [mitochondria] + H+ [mitochondria] + NADPH [mitochondria] + pyruvate [mitochondria]. (No1), encoded by ME2.
- malate [mitochondria] + NAD+ [mitochondria] + 1.11111e-06 prot_P40926 [extracellular] → H+ [mitochondria] + NADH [mitochondria] + OAA [mitochondria]. (reversible) (No1), encoded by MDH2.
- malate [mitochondria] + 5.14403e-07 prot_P07954 [extracellular] → fumarate [mitochondria] + H2O [mitochondria]. (reversible) (No1), encoded by FH.
- fumarate [mitochondria] + H2O [mitochondria] + 1.36032e-06 prot_P07954 [extracellular] → malate [mitochondria]. (No1), encoded by FH.
- citrate [mitochondria] + 1.72533e-06 prot_Q8N0X4 [extracellular] → acetate [mitochondria] + OAA [mitochondria]. (No1), encoded by CLYBL.
- acetoacetate [mitochondria] + ATP [mitochondria] + CoA [mitochondria] + 6.33714e-05 prot_Q86V21 [extracellular] → acetoacetyl-CoA [mitochondria] + AMP [mitochondria] + PPi [mitochondria]. (No1), encoded by AACS.
- HMG-CoA [mitochondria] + 4.08497e-05 prot_Q13825 [extracellular] → 3-methylglutaconyl-CoA [mitochondria] + H2O [mitochondria]. (reversible) (No1), encoded by AUH.
- 3-methylglutaconyl-CoA [mitochondria] + H2O [mitochondria] + 2.01288e-06 prot_Q13825 [extracellular] → HMG-CoA [mitochondria]. (No1), encoded by AUH.
- 4.78927e-05 prot_C9JRZ8 [extracellular] + pmet_HMR_1098_REV [cytosol] → 13,14-dihydro-15-oxo-lipoxin A4 [cytosol] + NADP+ [cytosol]. (reversible) (No17), no gene assigned.
- 4.78927e-05 prot_C9JRZ8 [extracellular] + pmet_HMR_1813_REV [endoplasmic reticulum] → 3alpha,7alpha,12alpha,25-tetrahydroxy-5beta-cholestane-24-one [endoplasmic reticulum] + H+ [endoplasmic reticulum] + NADPH [endoplasmic reticulum]. (reversible) (No17), no gene assigned.
- 72.911 prot_pool [peroxisome] → prot_O00116 [extracellular]. draw_prot_O00116, encoded by AGPS.
- acylglycerone-phosphate [peroxisome] + hexadecanol [peroxisome] + 2.89352e-08 prot_O00116 [extracellular] → alkyl-glycerone-3-phosphate [peroxisome] + palmitate [peroxisome]. (No1), encoded by AGPS.
- 48.9419 prot_pool [peroxisome] → prot_O00141 [extracellular]. draw_prot_O00141, encoded by SGK1.
- pmet_HMR_9577 [cytosol] + 1.73611 prot_O00141 [extracellular] → ADP [cytosol] + phosphoprotein [cytosol]. (No111), no gene assigned.
- 31.0045 prot_pool [peroxisome] → prot_O00142 [extracellular]. draw_prot_O00142, encoded by TK2.
- deoxyuridine [mitochondria] + dGTP [mitochondria] + 5.24109e-05 prot_O00142 [extracellular] → dGDP [mitochondria] + dUMP [mitochondria]. (No1), encoded by TK2.
- ATP [mitochondria] + dUMP [mitochondria] + 5.78704e-05 prot_P23919 [extracellular] → ADP [mitochondria] + dUDP [mitochondria]. (No1), encoded by DTYMK.
- dUMP [mitochondria] + H2O [mitochondria] + 2.86074e-07 prot_Q8TCD5 [extracellular] → deoxyuridine [mitochondria] + Pi [mitochondria]. (No1), encoded by NT5C.
- ATP [mitochondria] + deoxyuridine [mitochondria] + 5.24109e-05 prot_O00142 [extracellular] → ADP [mitochondria] + dUMP [mitochondria]. (No1), encoded by TK2.
- ATP [mitochondria] + thymidine [mitochondria] + 9.85028e-07 prot_O00142 [extracellular] → ADP [mitochondria] + dTMP [mitochondria]. (No1), encoded by TK2.
- dATP [mitochondria] + dTMP [mitochondria] + 9.25926e-05 prot_P23919 [extracellular] → dADP [mitochondria] + dTDP [mitochondria]. (reversible) (No1), encoded by DTYMK.
- dADP [mitochondria] + dTDP [mitochondria] + 5.78704e-05 prot_P23919 [extracellular] → dATP [mitochondria] + dTMP [mitochondria]. (No1), encoded by DTYMK.
- ATP [mitochondria] + dTDP [mitochondria] + 2.08855e-05 prot_O00746 [extracellular] → ADP [mitochondria] + dTTP [mitochondria]. (reversible) (No1), encoded by NME4.
- ADP [mitochondria] + dTTP [mitochondria] + 1.98413e-07 prot_O00746 [extracellular] → ATP [mitochondria] + dTDP [mitochondria]. (No1), encoded by NME4.
- 49.1291 prot_pool [peroxisome] → prot_O00148 [extracellular]. draw_prot_O00148, encoded by DDX39A.
- pmet_HMR_6916 [mitochondria] + 1.25125e-05 prot_O00148 [extracellular] → ATP [mitochondria] + 4 H+ [mitochondria] + H2O [mitochondria]. (No57), no gene assigned.
- 41.7957 prot_pool [peroxisome] → prot_O00154 [extracellular]. draw_prot_O00154, encoded by ACOT7.
- pmet_HMR_0709 [peroxisome] + 0.00750751 prot_O00154 [extracellular] → CoA [peroxisome] + palmitate [peroxisome]. (No1), no gene assigned.
- 8.41751e-07 prot_O00154 [extracellular] + pmet_HMR_1065 [cytosol] → 9,10-epoxy-(6Z,12Z)-octadecadienoic acid [cytosol] + acetyl-CoA [cytosol] + AMP [cytosol] + H2O2 [cytosol] + NADH [cytosol] + PPi [cytosol]. (No5), no gene assigned.
- 8.41751e-07 prot_O00154 [extracellular] + pmet_HMR_1067 [cytosol] → 5,6-epoxy-(8Z)-tetradecenoic acid [cytosol] + acetyl-CoA [cytosol] + AMP [cytosol] + H2O2 [cytosol] + NADH [cytosol] + PPi [cytosol]. (No5), no gene assigned.
- 8.41751e-07 prot_O00154 [extracellular] + pmet_HMR_1068 [cytosol] → 12,13-epoxy-(6Z,9Z)-octadecadienoic acid [cytosol] + acetyl-CoA [cytosol] + AMP [cytosol] + H2O2 [cytosol] + NADH [cytosol] + PPi [cytosol]. (No5), no gene assigned.
- 8.41751e-07 prot_O00154 [extracellular] + pmet_HMR_1070 [cytosol] → 8,9-epoxy-(5Z)-tetradecenoic acid [cytosol] + acetyl-CoA [cytosol] + AMP [cytosol] + H2O2 [cytosol] + NADH [cytosol] + PPi [cytosol]. (No5), no gene assigned.
- 8.41751e-07 prot_O00154 [extracellular] + pmet_HMR_3015 [peroxisome] → arachidonate [peroxisome] + CoA [peroxisome]. (No1), no gene assigned.
- 8.41751e-07 prot_O00154 [extracellular] + pmet_HMR_1170 [mitochondria] → 3-oxo-10(R)-hydroxy-octadeca-(6E,8E,12Z)-trienoate [mitochondria] + CoA [mitochondria]. (No1), no gene assigned.
- 8.41751e-07 prot_O00154 [extracellular] + pmet_HMR_1171 [peroxisome] → 3-oxo-10(R)-hydroxy-octadeca-(6E,8E,12Z)-trienoate [peroxisome] + CoA [peroxisome]. (No1), no gene assigned.
- 8.41751e-07 prot_O00154 [extracellular] + pmet_HMR_1212 [mitochondria] → 3-oxo-10(S)-hydroxy-octadeca-(6E,8E,12Z)-trienoate [mitochondria] + CoA [mitochondria]. (No1), no gene assigned.
- 8.41751e-07 prot_O00154 [extracellular] + pmet_HMR_1213 [peroxisome] → 3-oxo-10(S)-hydroxy-octadeca-(6E,8E,12Z)-trienoate [peroxisome] + CoA [peroxisome]. (No1), no gene assigned.
- 8.41751e-07 prot_O00154 [extracellular] + pmet_HMR_1261 [mitochondria] → CoA [mitochondria] + omega-carboxy-trinor-LTB4 [mitochondria]. (No1), no gene assigned.
- 8.41751e-07 prot_O00154 [extracellular] + pmet_HMR_1262 [peroxisome] → CoA [peroxisome] + omega-carboxy-trinor-LTB4 [peroxisome]. (No1), no gene assigned.
- 8.41751e-07 prot_O00154 [extracellular] + pmet_HMR_1278 [mitochondria] → 3(S),10(R)-OH-octadeca-6-trans-4,12-cis-trienoate [mitochondria] + CoA [mitochondria]. (No1), no gene assigned.
- 8.41751e-07 prot_O00154 [extracellular] + pmet_HMR_1279 [peroxisome] → 3(S),10(R)-OH-octadeca-6-trans-4,12-cis-trienoate [peroxisome] + CoA [peroxisome]. (No1), no gene assigned.
- 8.41751e-07 prot_O00154 [extracellular] + pmet_HMR_1295 [peroxisome] → H2O [peroxisome] + omega-COOH-dinor-LTE4-CoA [peroxisome]. (No1), no gene assigned.
- 8.41751e-07 prot_O00154 [extracellular] + pmet_HMR_1304 [peroxisome] → (13E)-tetranor-16-carboxy-LTE4 [peroxisome] + CoA [peroxisome]. (No1), no gene assigned.
- 8.41751e-07 prot_O00154 [extracellular] + pmet_HMR_0154 [cytosol] → CoA [cytosol] + propanoate [cytosol]. (No1), no gene assigned.
- 2.74213e-05 prot_O00154 [extracellular] + pmet_HMR_0189 [cytosol] → CoA [cytosol] + lauric acid [cytosol]. (No1), no gene assigned.
- 8.41751e-07 prot_O00154 [extracellular] + pmet_HMR_0193 [cytosol] → CoA [cytosol] + tridecylic acid [cytosol]. (No1), no gene assigned.
- 8.41751e-07 prot_O00154 [extracellular] + pmet_HMR_0197 [cytosol] → CoA [cytosol] + myristic acid [cytosol]. (No1), no gene assigned.
- 8.41751e-07 prot_O00154 [extracellular] + pmet_HMR_0201 [cytosol] → (9E)-tetradecenoic acid [cytosol] + CoA [cytosol]. (No1), no gene assigned.
- 8.41751e-07 prot_O00154 [extracellular] + pmet_HMR_0206 [cytosol] → (7Z)-tetradecenoic acid [cytosol] + CoA [cytosol]. (No1), no gene assigned.
- 8.41751e-07 prot_O00154 [extracellular] + pmet_HMR_0210 [cytosol] → CoA [cytosol] + physeteric acid [cytosol]. (No1), no gene assigned.
- 8.41751e-07 prot_O00154 [extracellular] + pmet_HMR_0214 [cytosol] → CoA [cytosol] + pentadecylic acid [cytosol]. (No1), no gene assigned.
- 0.00750751 prot_O00154 [extracellular] + pmet_HMR_0223 [cytosol] → CoA [cytosol] + palmitate [cytosol]. (No1), no gene assigned.
- 8.41751e-07 prot_O00154 [extracellular] + pmet_HMR_0230 [cytosol] → CoA [cytosol] + palmitolate [cytosol]. (No1), no gene assigned.
- 8.41751e-07 prot_O00154 [extracellular] + pmet_HMR_0234 [cytosol] → 7-palmitoleic acid [cytosol] + CoA [cytosol]. (No1), no gene assigned.
- 8.41751e-07 prot_O00154 [extracellular] + pmet_HMR_0238 [cytosol] → CoA [cytosol] + margaric acid [cytosol]. (No1), no gene assigned.
- 8.41751e-07 prot_O00154 [extracellular] + pmet_HMR_0242 [cytosol] → (10Z)-heptadecenoic acid [cytosol] + CoA [cytosol]. (No1), no gene assigned.
- 8.41751e-07 prot_O00154 [extracellular] + pmet_HMR_0246 [cytosol] → 9-heptadecylenic acid [cytosol] + CoA [cytosol]. (No1), no gene assigned.
- 0.0146199 prot_O00154 [extracellular] + pmet_HMR_0250 [cytosol] → CoA [cytosol] + stearate [cytosol]. (No1), no gene assigned.
- 8.41751e-07 prot_O00154 [extracellular] + pmet_HMR_0256 [cytosol] → (13Z)-octadecenoic acid [cytosol] + CoA [cytosol]. (No1), no gene assigned.
- 8.41751e-07 prot_O00154 [extracellular] + pmet_HMR_0260 [cytosol] → cis-vaccenic acid [cytosol] + CoA [cytosol]. (No1), no gene assigned.
- 8.41751e-07 prot_O00154 [extracellular] + pmet_HMR_0264 [cytosol] → CoA [cytosol] + oleate [cytosol]. (No1), no gene assigned.
- 8.41751e-07 prot_O00154 [extracellular] + pmet_HMR_0268 [cytosol] → CoA [cytosol] + elaidate [cytosol]. (No1), no gene assigned.
- 8.41751e-07 prot_O00154 [extracellular] + pmet_HMR_0272 [cytosol] → (7Z)-octadecenoic acid [cytosol] + CoA [cytosol]. (No1), no gene assigned.
- 8.41751e-07 prot_O00154 [extracellular] + pmet_HMR_0276 [cytosol] → (6Z,9Z)-octadecadienoic acid [cytosol] + CoA [cytosol]. (No1), no gene assigned.
- 8.41751e-07 prot_O00154 [extracellular] + pmet_HMR_0280 [cytosol] → CoA [cytosol] + nonadecylic acid [cytosol]. (No1), no gene assigned.
- 8.41751e-07 prot_O00154 [extracellular] + pmet_HMR_0284 [cytosol] → CoA [cytosol] + eicosanoate [cytosol]. (No1), no gene assigned.
- 8.41751e-07 prot_O00154 [extracellular] + pmet_HMR_0290 [cytosol] → (13Z)-eicosenoic acid [cytosol] + CoA [cytosol]. (No1), no gene assigned.
- 8.41751e-07 prot_O00154 [extracellular] + pmet_HMR_0294 [cytosol] → cis-gondoic acid [cytosol] + CoA [cytosol]. (No1), no gene assigned.
- 8.41751e-07 prot_O00154 [extracellular] + pmet_HMR_0298 [cytosol] → 9-eicosenoic acid [cytosol] + CoA [cytosol]. (No1), no gene assigned.
- 8.41751e-07 prot_O00154 [extracellular] + pmet_HMR_0302 [cytosol] → 8,11-eicosadienoic acid [cytosol] + CoA [cytosol]. (No1), no gene assigned.
- 8.41751e-07 prot_O00154 [extracellular] + pmet_HMR_0306 [cytosol] → CoA [cytosol] + mead acid [cytosol]. (No1), no gene assigned.
- 8.41751e-07 prot_O00154 [extracellular] + pmet_HMR_0310 [cytosol] → CoA [cytosol] + henicosanoic acid [cytosol]. (No1), no gene assigned.
- 8.41751e-07 prot_O00154 [extracellular] + pmet_HMR_0314 [cytosol] → behenic acid [cytosol] + CoA [cytosol]. (No1), no gene assigned.
- 8.41751e-07 prot_O00154 [extracellular] + pmet_HMR_0320 [cytosol] → cis-erucic acid [cytosol] + CoA [cytosol]. (No1), no gene assigned.
- 8.41751e-07 prot_O00154 [extracellular] + pmet_HMR_0324 [cytosol] → cis-cetoleic acid [cytosol] + CoA [cytosol]. (No1), no gene assigned.
- 8.41751e-07 prot_O00154 [extracellular] + pmet_HMR_0328 [cytosol] → CoA [cytosol] + tricosanoic acid [cytosol]. (No1), no gene assigned.
- 8.41751e-07 prot_O00154 [extracellular] + pmet_HMR_0332 [cytosol] → CoA [cytosol] + lignocerate [cytosol]. (No1), no gene assigned.
- 41.3074 prot_pool [peroxisome] → prot_O00204 [extracellular]. draw_prot_O00204, encoded by SULT2B1.
- PAPS [cytosol] + pregnenolone [cytosol] + 0.0213675 prot_O00204 [extracellular] → PAP [cytosol] + pregnenolone sulfate [cytosol]. (No1), encoded by SULT2B1.
- H2O [cytosol] + pregnenolone sulfate [cytosol] + 4.28669e-05 prot_P08842 [extracellular] → pregnenolone [cytosol] + sulfate [cytosol]. (No1), encoded by STS.
- H+ [cytosol] + NADPH [cytosol] + O2 [cytosol] + pregnenolone [cytosol] + 6.94444e-05 prot_P08686 [extracellular] → 21-hydroxypregnenolone [cytosol] + H2O [cytosol] + NADP+ [cytosol]. (No1), encoded by CYP21A2.
- H+ [cytosol] + NADPH [cytosol] + O2 [cytosol] + pregnenolone [cytosol] + 0.000326797 prot_P05093 [extracellular] → 17alpha-hydroxypregnenolone [cytosol] + H2O [cytosol] + NADP+ [cytosol]. (No1), encoded by CYP17A1.
- 17alpha-hydroxypregnenolone [cytosol] + H+ [cytosol] + NADPH [cytosol] + O2 [cytosol] + 6.94444e-05 prot_P08686 [extracellular] → 17alpha,21-dihydroxypregnenolone [cytosol] + H2O [cytosol] + NADP+ [cytosol]. (No1), encoded by CYP21A2.
- 17alpha-hydroxypregnenolone [cytosol] + PAPS [cytosol] + 0.0213675 prot_O00204 [extracellular] → 17alpha-hydroxypregnenolone sulfate [cytosol] + PAP [cytosol]. (No1), encoded by SULT2B1.
- 17alpha-hydroxypregnenolone sulfate [cytosol] + H2O [cytosol] + 4.28669e-05 prot_P08842 [extracellular] → 17alpha-hydroxypregnenolone [cytosol] + sulfate [cytosol]. (No1), encoded by STS.
- ATP [cytosol] + sulfate [cytosol] + 6.31313e-05 prot_O43252 [extracellular] → adenylyl sulfate [cytosol] + PPi [cytosol]. (No1), encoded by PAPSS1.
- adenylyl sulfate [cytosol] + ATP [cytosol] + 6.31313e-05 prot_O43252 [extracellular] → ADP [cytosol] + PAPS [cytosol]. (No1), encoded by PAPSS1.
- PAPS [cytosol] + reverse triiodthyronine [cytosol] + 0.000534188 prot_O00338 [extracellular] → 3,5,3-triiodothyronine-4-sulfate [cytosol] + PAP [cytosol]. (No1), encoded by SULT1C2.
- 3,5,3-triiodothyronine-4-sulfate [cytosol] + H2O [cytosol] + 4.28669e-05 prot_P08842 [extracellular] → reverse triiodthyronine [cytosol] + sulfate [cytosol]. (No1), encoded by STS.
- NADPH [cytosol] + reverse triiodthyronine [cytosol] + 2.68817 prot_P49895 [extracellular] → 3,3-diiodo-L-thyronine [cytosol] + iodide [cytosol] + NADP+ [cytosol]. (reversible) (No1), encoded by DIO1.
- 3,3-diiodo-L-thyronine [cytosol] + iodide [cytosol] + NADP+ [cytosol] + 2.68817 prot_P49895 [extracellular] → NADPH [cytosol] + triiodothyronine [cytosol]. (No1), encoded by DIO1.
- iodide [cytosol] + NADP+ [cytosol] + triiodothyronine [cytosol] + 2.68817 prot_P49895 [extracellular] → NADPH [cytosol] + thyroxine [cytosol]. (No1), encoded by DIO1.
- NADPH [cytosol] + thyroxine [cytosol] + 2.68817 prot_P49895 [extracellular] → iodide [cytosol] + NADP+ [cytosol] + triiodothyronine [cytosol]. (reversible) (No1), encoded by DIO1.
- 3,3-diiodo-L-thyronine [cytosol] + iodide [cytosol] + NADP+ [cytosol] + 2.68817 prot_P49895 [extracellular] → NADPH [cytosol] + reverse triiodthyronine [cytosol]. (No1), encoded by DIO1.
- NADPH [cytosol] + triiodothyronine [cytosol] + 2.68817 prot_P49895 [extracellular] → 3,3-diiodo-L-thyronine [cytosol] + iodide [cytosol] + NADP+ [cytosol]. (reversible) (No1), encoded by DIO1.
- 5-alpha-dihydrotestosterone [cytosol] + sulfate [cytosol] + 4.28669e-05 prot_P08842 [extracellular] → 5alpha-dihydrotestosterone-sulfate [cytosol] + H2O [cytosol]. (No1), encoded by STS.
- 5alpha-dihydrotestosterone-sulfate [cytosol] + H2O [cytosol] + 4.28669e-05 prot_P08842 [extracellular] → 5-alpha-dihydrotestosterone [cytosol] + sulfate [cytosol]. (reversible) (No1), encoded by STS.
- 5-alpha-dihydrotestosterone [cytosol] + PAPS [cytosol] + 0.0103811 prot_Q06520 [extracellular] → 5alpha-dihydrotestosterone-sulfate [cytosol] + PAP [cytosol]. (No1), encoded by SULT2A1.
- 3,5-diiodo-L-thyronine [cytosol] + PAPS [cytosol] + 0.000534188 prot_O00338 [extracellular] → 3,5-diiodo-L-thyronine-4-O-sulfate [cytosol] + PAP [cytosol]. (No1), encoded by SULT1C2.
- 3,5-diiodo-L-thyronine-4-O-sulfate [cytosol] + H2O [cytosol] + 4.28669e-05 prot_P08842 [extracellular] → 3,5-diiodo-L-thyronine [cytosol] + sulfate [cytosol]. (No1), encoded by STS.
- 3-monoiodo-L-thyronine [cytosol] + PAPS [cytosol] + 0.000534188 prot_O00338 [extracellular] → 3-monoiodo-L-thyronine-4-O-sulfate [cytosol] + PAP [cytosol]. (No1), encoded by SULT1C2.
- 3-monoiodo-L-thyronine-4-O-sulfate [cytosol] + H2O [cytosol] + 4.28669e-05 prot_P08842 [extracellular] → 3-monoiodo-L-thyronine [cytosol] + sulfate [cytosol]. (No1), encoded by STS.
- PAPS [cytosol] + testosterone [cytosol] + 0.0103811 prot_Q06520 [extracellular] → PAP [cytosol] + testosterone sulfate [cytosol]. (No1), encoded by SULT2A1.
- chenodiol [cytosol] + H+ [cytosol] + PAPS [cytosol] + 0.0103811 prot_Q06520 [extracellular] → PAP [cytosol] + sulfochenodeoxycholate [cytosol]. (No1), encoded by SULT2A1.
- H2O [cytosol] + sulfochenodeoxycholate [cytosol] + 4.28669e-05 prot_P08842 [extracellular] → chenodiol [cytosol] + H+ [cytosol] + sulfate [cytosol]. (No1), encoded by STS.
- glycolithocholate [cytosol] + PAPS [cytosol] + 0.0103811 prot_Q06520 [extracellular] → H+ [cytosol] + PAP [cytosol] + sulfoglycolithocholate [cytosol]. (No1), encoded by SULT2A1.
- H+ [cytosol] + H2O [cytosol] + sulfoglycolithocholate [cytosol] + 4.28669e-05 prot_P08842 [extracellular] → glycolithocholate [cytosol] + sulfate [cytosol]. (No1), encoded by STS.
- cPMP [cytosol] + 2 PAPS [cytosol] + 1.213e-06 prot_O96033 [extracellular] → molybdopterin [cytosol] + 2 PAP [cytosol]. (No1), encoded by MOCS2.
- ATP [cytosol] + molybdopterin [cytosol] + 0.231481 prot_Q9NQX3 [extracellular] → adenylated molybdopterin [cytosol] + PPi [cytosol]. (No1), encoded by GPHN.
- 7-hydroxymethyl-12-methylbenz[a]anthracene [cytosol] + PAPS [cytosol] + 0.0103811 prot_Q06520 [extracellular] → 7-hydroxymethyl-12-methylbenz[a]anthracene sulfate [cytosol] + PAP [cytosol]. (No1), encoded by SULT2A1.
- cholesterol [cytosol] + PAPS [cytosol] + 0.0213675 prot_O00204 [extracellular] → cholesterol-sulfate [cytosol] + PAP [cytosol]. (No1), encoded by SULT2B1.
- cholesterol-sulfate [cytosol] + H2O [cytosol] + 4.28669e-05 prot_P08842 [extracellular] → cholesterol [cytosol] + sulfate [cytosol]. (No1), encoded by STS.
- cholesterol [cytosol] + H+ [cytosol] + NADPH [cytosol] + O2 [cytosol] + 0.00252525 prot_Q9Y6A2 [extracellular] → 24-hydroxycholesterol [cytosol] + H2O [cytosol] + NADP+ [cytosol]. (No1), encoded by CYP46A1.
- 24-hydroxycholesterol [cytosol] + H+ [cytosol] + NADPH [cytosol] + O2 [cytosol] + 0.000108085 prot_Q9NYL5 [extracellular] → cholest-5-ene-3beta,7alpha,24(S)-triol [cytosol] + H2O [cytosol] + NADP+ [cytosol]. (No1), encoded by CYP39A1.
- cholest-5-ene-3beta,7alpha,24(S)-triol [cytosol] + NAD+ [cytosol] + 0.0015753 prot_Q9H2F3 [extracellular] → 4-cholesten-7alpha,24(S)-diol-3-one [cytosol] + H+ [cytosol] + NADH [cytosol]. (No1), encoded by HSD3B7.
- 4-cholesten-7alpha,24(S)-diol-3-one [cytosol] + H+ [cytosol] + NADPH [cytosol] + O2 [cytosol] + 0.000614915 prot_Q9UNU6 [extracellular] → 4-cholesten-7alpha,12alpha,24(S)-triol-3-one [cytosol] + H2O [cytosol] + NADP+ [cytosol]. (No1), encoded by CYP8B1.
- 4-cholesten-7alpha,12alpha,24(S)-triol-3-one [cytosol] + H+ [cytosol] + NADPH [cytosol] + 0.0014245 prot_P51857 [extracellular] → 5beta-cholestan-7alpha,12alpha,24(S)-triol-3-one [cytosol] + NADP+ [cytosol]. (No1), encoded by AKR1D1.
- 5beta-cholestan-7alpha,12alpha,24(S)-triol-3-one [cytosol] + H+ [cytosol] + NADPH [cytosol] + 0.0036075 prot_P17516 [extracellular] → 5beta-cholestan-3alpha,7alpha,12alpha,24(S)-tetrol [cytosol] + NADP+ [cytosol]. (No1), encoded by AKR1C4.
- 4-cholesten-7alpha,24(S)-diol-3-one [cytosol] + H+ [cytosol] + NADPH [cytosol] + 0.0014245 prot_P51857 [extracellular] → 5beta-cholestan-7alpha,24(S)-diol-3-one [cytosol] + NADP+ [cytosol]. (No1), encoded by AKR1D1.
- 5beta-cholestan-7alpha,24(S)-diol-3-one [cytosol] + H+ [cytosol] + NADPH [cytosol] + 0.0036075 prot_P17516 [extracellular] → 5beta-cholestan-3alpha,7alpha,24(S)-triol [cytosol] + NADP+ [cytosol]. (No1), encoded by AKR1C4.
- cholesterol [cytosol] + H+ [cytosol] + NADPH [cytosol] + O2 [cytosol] + 5.26593e-08 prot_O95992 [extracellular] → 26-hydroxycholesterol [cytosol] + H2O [cytosol] + NADP+ [cytosol]. (No1), encoded by CH25H.
- 26-hydroxycholesterol [cytosol] + H+ [cytosol] + NADPH [cytosol] + O2 [cytosol] + 0.00380518 prot_Q02318 [extracellular] → cholest-5-ene-3beta,7alpha,27-triol [cytosol] + H2O [cytosol] + NADP+ [cytosol]. (No1), encoded by CYP27A1.
- cholest-5-ene-3beta,7alpha,27-triol [cytosol] + NAD+ [cytosol] + 0.0015753 prot_Q9H2F3 [extracellular] → 4-cholesten-7alpha,27-diol-3-one [cytosol] + H+ [cytosol] + NADH [cytosol]. (No1), encoded by HSD3B7.
- 4-cholesten-7alpha,27-diol-3-one [cytosol] + H+ [cytosol] + NADPH [cytosol] + O2 [cytosol] + 0.000614915 prot_Q9UNU6 [extracellular] → 4-cholesten-7alpha,12alpha,27-triol-3-one [cytosol] + H2O [cytosol] + NADP+ [cytosol]. (No1), encoded by CYP8B1.
- 4-cholesten-7alpha,12alpha,27-triol-3-one [cytosol] + H+ [cytosol] + NADPH [cytosol] + 0.0014245 prot_P51857 [extracellular] → 5beta-cholestan-7alpha,12alpha,27-triol-3-one [cytosol] + NADP+ [cytosol]. (No1), encoded by AKR1D1.
- 5beta-cholestan-7alpha,12alpha,27-triol-3-one [cytosol] + H+ [cytosol] + NADPH [cytosol] + 0.0036075 prot_P17516 [extracellular] → 5beta-cholestane-3alpha,7alpha,12alpha,26-tetrol [cytosol] + NADP+ [cytosol]. (No1), encoded by AKR1C4.
- 5beta-cholestane-3alpha,7alpha,12alpha,26-tetrol [cytosol] + NAD+ [cytosol] + 0.00380518 prot_Q02318 [extracellular] → 3alpha,7alpha,12alpha-trihydroxy-5beta-cholestan-26-al [cytosol] + H+ [cytosol] + NADH [cytosol]. (No1), encoded by CYP27A1.
- 3alpha,7alpha,12alpha-trihydroxy-5beta-cholestan-26-al [cytosol] + H2O [cytosol] + NAD+ [cytosol] + 0.00380518 prot_Q02318 [extracellular] → 3alpha,7alpha,12alpha-trihydroxy-5beta-cholestanate [cytosol] + H+ [cytosol] + NADH [cytosol]. (No1), encoded by CYP27A1.
- 4-cholesten-7alpha,27-diol-3-one [cytosol] + H+ [cytosol] + NADPH [cytosol] + 0.0014245 prot_P51857 [extracellular] → 5beta-cholestan-7alpha,27-diol-3-one [cytosol] + NADP+ [cytosol]. (No1), encoded by AKR1D1.
- 5beta-cholestan-7alpha,27-diol-3-one [cytosol] + H+ [cytosol] + NADPH [cytosol] + 0.0036075 prot_P17516 [extracellular] → 5beta-cholestane-3alpha,7alpha,26-triol [cytosol] + NADP+ [cytosol]. (No1), encoded by AKR1C4.
- 23.7049 prot_pool [peroxisome] → prot_O00217 [extracellular]. draw_prot_O00217, encoded by NDUFS8.
- pmet_HMR_6921 [mitochondria] + 2.37417e-07 prot_O00217 [extracellular] → 4 H+ [cytosol] + NAD+ [mitochondria] + ubiquinol [mitochondria]. (No8), no gene assigned.
- 63.8876 prot_pool [peroxisome] → prot_O00311 [extracellular]. draw_prot_O00311, encoded by CDC7.
- pmet_HMR_9577 [cytosol] + 1.73611 prot_O00311 [extracellular] → ADP [cytosol] + phosphoprotein [cytosol]. (No52), no gene assigned.
- 119.478 prot_pool [peroxisome] → prot_O00329 [extracellular]. draw_prot_O00329, encoded by PIK3CD.
- pmet_HMR_6555 [cytosol] + 7.78089e-07 prot_O00329 [extracellular] → ADP [cytosol] + phosphatidylinositol-3,4,5-trisphosphate [cytosol]. (No6), no gene assigned.
- H2O [cytosol] + phosphatidylinositol-3,4,5-trisphosphate [cytosol] + 1.07666e-06 prot_P60484 [extracellular] → phosphatidylinositol-4,5-bisphosphate [cytosol] + Pi [cytosol]. (No1), encoded by PTEN.
- H2O [cytosol] + phosphatidylinositol-4,5-bisphosphate [cytosol] + 2.86074e-07 prot_Q86T03 [extracellular] → 1-phosphatidyl-1D-myo-inositol-5-phosphate [cytosol] + Pi [cytosol]. (No1), encoded by TMEM55B.
- H2O [cytosol] + phosphatidylinositol-3,4,5-trisphosphate [cytosol] + 1.07666e-06 prot_P60484 [extracellular] → phosphatidylinositol-3,5-bisphosphate [cytosol] + Pi [cytosol]. (No1), encoded by PTEN.
- 54.122 prot_pool [peroxisome] → prot_O00330 [extracellular]. draw_prot_O00330, encoded by PDHX.
- pmet_HMR_4137 [mitochondria] + 4.83933e-07 prot_O00330 [extracellular] → acetyl-CoA [mitochondria] + CO2 [mitochondria] + H+ [mitochondria] + NADH [mitochondria]. (No2), no gene assigned.
- 4.83933e-07 prot_O00330 [extracellular] + pmet_HMR_4239 [mitochondria] → CO2 [mitochondria] + glutaryl-CoA [mitochondria] + H+ [mitochondria] + NADH [mitochondria]. (No3), no gene assigned.
- glutaryl-CoA [mitochondria] + ubiquinone [mitochondria] + 2.10438e-05 prot_Q92947 [extracellular] → CO2 [mitochondria] + crotonyl-CoA [mitochondria] + ubiquinol [mitochondria]. (No1), encoded by GCDH.
- FAD [mitochondria] + glutaryl-CoA [mitochondria] + 2.10438e-05 prot_Q92947 [extracellular] → CO2 [mitochondria] + crotonyl-CoA [mitochondria] + FADH2 [mitochondria]. (No1), encoded by GCDH.
- 4.83933e-07 prot_O00330 [extracellular] + pmet_HMR_5297 [mitochondria] → CO2 [mitochondria] + H+ [mitochondria] + NADH [mitochondria] + succinyl-CoA [mitochondria]. (No3), no gene assigned.
- 34.8797 prot_pool [peroxisome] → prot_O00338 [extracellular]. draw_prot_O00338, encoded by SULT1C2.
- pmet_HMR_6829 [cytosol] + 0.000534188 prot_O00338 [extracellular] → 3,3-diiodo-L-thyronine-4-O-sulfate [cytosol] + PAP [cytosol]. (No9), no gene assigned.
- 3,3-diiodo-L-thyronine-4-O-sulfate [cytosol] + H2O [cytosol] + 4.28669e-05 prot_P08842 [extracellular] → 3,3-diiodo-L-thyronine [cytosol] + sulfate [cytosol]. (No1), encoded by STS.
- 60.9083 prot_pool [peroxisome] → prot_O00400 [extracellular]. draw_prot_O00400, encoded by SLC33A1.
- 138.62 prot_pool [peroxisome] → prot_O00411 [extracellular]. draw_prot_O00411, encoded by POLRMT.
- pmet_HMR_7161 [cytosol] + 9.27644e-07 prot_O00411 [extracellular] → PPi [cytosol] + RNA [cytosol]. (No11), no gene assigned.
- 81.8765 prot_pool [peroxisome] → prot_O00429 [extracellular]. draw_prot_O00429, encoded by DNM1L.
- 190.678 prot_pool [peroxisome] → prot_O00443 [extracellular]. draw_prot_O00443, encoded by PIK3C2A.
- pmet_HMR_6548 [cytosol] + 7.78089e-07 prot_O00443 [extracellular] → 1-phosphatidyl-1D-myo-inositol-3,4-bisphosphate [cytosol] + ADP [cytosol]. (No1), no gene assigned.
- 108.971 prot_pool [peroxisome] → prot_O00444 [extracellular]. draw_prot_O00444, encoded by PLK4.
- pmet_HMR_9577 [cytosol] + 0.0200417 prot_O00444 [extracellular] → ADP [cytosol] + phosphoprotein [cytosol]. (No164), no gene assigned.
- 81.5447 prot_pool [peroxisome] → prot_O00459 [extracellular]. draw_prot_O00459, encoded by PIK3R2.
- pmet_HMR_6555 [cytosol] + 1.73611 prot_O00459 [extracellular] → ADP [cytosol] + phosphatidylinositol-3,4,5-trisphosphate [cytosol]. (No2), no gene assigned.
- 100.894 prot_pool [peroxisome] → prot_O00462 [extracellular]. draw_prot_O00462, encoded by MANBA.
- beta-1,4-mannose-N-acetylglucosamine [lysosome] + H2O [lysosome] + 5.91856e-06 prot_O00462 [extracellular] → mannose [lysosome] + N-acetylglucosamine [lysosome]. (No1), encoded by MANBA.
- 84.6845 prot_pool [peroxisome] → prot_O00469 [extracellular]. draw_prot_O00469, encoded by PLOD2.
- pmet_HMR_6983 [cytosol] + 0.000106838 prot_O00469 [extracellular] → CO2 [cytosol] + H2O [cytosol] + procollagen-5-hydroxy-L-lysine [cytosol] + succinate [cytosol]. (No3), no gene assigned.
- 9.36975 prot_pool [peroxisome] → prot_O00483 [extracellular]. draw_prot_O00483, encoded by NDUFA4.
- pmet_HMR_6921 [mitochondria] + 2.37417e-07 prot_O00483 [extracellular] → 4 H+ [cytosol] + NAD+ [mitochondria] + ubiquinol [mitochondria]. (No38), no gene assigned.
- 48.1112 prot_pool [peroxisome] → prot_O00506 [extracellular]. draw_prot_O00506, encoded by STK25.
- pmet_HMR_9577 [cytosol] + 1.73611 prot_O00506 [extracellular] → ADP [cytosol] + phosphoprotein [cytosol]. (No104), no gene assigned.
- 73.2428 prot_pool [peroxisome] → prot_O00571 [extracellular]. draw_prot_O00571, encoded by DDX3X.
- pmet_HMR_6916 [mitochondria] + 1.25125e-05 prot_O00571 [extracellular] → ATP [mitochondria] + 4 H+ [mitochondria] + H2O [mitochondria]. (No138), no gene assigned.
- 35.1439 prot_pool [peroxisome] → prot_O00743 [extracellular]. draw_prot_O00743, encoded by PPP6C.
- pmet_HMR_9578 [cytosol] + 1.63399e-06 prot_O00743 [extracellular] → [protein] [cytosol] + Pi [cytosol]. (No22), no gene assigned.
- 20.6585 prot_pool [peroxisome] → prot_O00746 [extracellular]. draw_prot_O00746, encoded by NME4.
- pmet_HMR_4016 [cytosol] + 5.62303e-06 prot_O00746 [extracellular] → ATP [cytosol] + GDP [cytosol]. (No2), no gene assigned.
- 5.62303e-06 prot_O00746 [extracellular] + pmet_HMR_4018 [mitochondria] → ATP [mitochondria] + GDP [mitochondria]. (No2), no gene assigned.
- 1.98413e-07 prot_O00746 [extracellular] + pmet_HMR_4044 [cytosol] → ATP [cytosol] + dADP [cytosol]. (No2), no gene assigned.
- 1.98413e-07 prot_O00746 [extracellular] + pmet_HMR_4291 [cytosol] → ATP [cytosol] + IDP [cytosol]. (No2), no gene assigned.
- 1.98413e-07 prot_O00746 [extracellular] + pmet_HMR_4420 [mitochondria] → ATP [mitochondria] + dADP [mitochondria]. (No2), no gene assigned.
- 1.98413e-07 prot_O00746 [extracellular] + pmet_HMR_4570 [cytosol] → ATP [cytosol] + dGDP [cytosol]. (No2), no gene assigned.
- 1.98413e-07 prot_O00746 [extracellular] + pmet_HMR_4572 [mitochondria] → ATP [mitochondria] + dGDP [mitochondria]. (No2), no gene assigned.
- 1.98413e-07 prot_O00746 [extracellular] + pmet_HMR_4006 [cytosol] → ATP [cytosol] + UDP [cytosol]. (No2), no gene assigned.
- 1.213e-06 prot_O00746 [extracellular] + pmet_HMR_4028 [cytosol] → ATP [cytosol] + CDP [cytosol]. (No2), no gene assigned.
- 1.213e-06 prot_O00746 [extracellular] + pmet_HMR_4030 [mitochondria] → ATP [mitochondria] + CDP [mitochondria]. (No2), no gene assigned.
- ADP [mitochondria] + CDP [mitochondria] + 1.47754e-06 prot_Q5EBM0 [extracellular] → ATP [mitochondria] + CMP [mitochondria]. (No1), encoded by CMPK2.
- 1.98413e-07 prot_O00746 [extracellular] + pmet_HMR_4670 [cytosol] → ATP [cytosol] + dCDP [cytosol]. (No2), no gene assigned.
- 1.98413e-07 prot_O00746 [extracellular] + pmet_HMR_4673 [cytosol] → ATP [cytosol] + dUDP [cytosol]. (No2), no gene assigned.
- 1.05219e-06 prot_O00746 [extracellular] + pmet_HMR_4675 [mitochondria] → ADP [mitochondria] + dUTP [mitochondria]. (No2), no gene assigned.
- 1.98413e-07 prot_O00746 [extracellular] + pmet_HMR_6614 [cytosol] → dATP [cytosol] + dTDP [cytosol]. (No2), no gene assigned.
- 1.98413e-07 prot_O00746 [extracellular] + pmet_HMR_6615 [mitochondria] → dATP [mitochondria] + dTDP [mitochondria]. (No2), no gene assigned.
- 1.98413e-07 prot_O00746 [extracellular] + pmet_HMR_6616 [nucleus] → dATP [nucleus] + dTDP [nucleus]. (No2), no gene assigned.
- ADP [nucleus] + dATP [nucleus] + 1.98413e-07 prot_P15531 [extracellular] → ATP [nucleus] + dADP [nucleus]. (No1), encoded by NME2 [NME1-NME2] or NME1.
- dADP [nucleus] + UDP [nucleus] + 1.47754e-06 prot_P30085 [extracellular] → dATP [nucleus] + UMP [nucleus]. (No1), encoded by CMPK1.
- dATP [nucleus] + UMP [nucleus] + 1.47754e-06 prot_P30085 [extracellular] → dADP [nucleus] + UDP [nucleus]. (reversible) (No1), encoded by CMPK1.
- dADP [nucleus] + dCDP [nucleus] + 1.47754e-06 prot_P30085 [extracellular] → dATP [nucleus] + dCMP [nucleus]. (No1), encoded by CMPK1.
- dATP [nucleus] + dCMP [nucleus] + 3.80518e-06 prot_P30085 [extracellular] → dADP [nucleus] + dCDP [nucleus]. (reversible) (No1), encoded by CMPK1.
- CDP [nucleus] + dADP [nucleus] + 1.47754e-06 prot_P30085 [extracellular] → CMP [nucleus] + dATP [nucleus]. (No1), encoded by CMPK1.
- CMP [nucleus] + dATP [nucleus] + 2.13675e-06 prot_P30085 [extracellular] → CDP [nucleus] + dADP [nucleus]. (reversible) (No1), encoded by CMPK1.
- CDP [nucleus] + UDP [nucleus] + 1.47754e-06 prot_P30085 [extracellular] → CTP [nucleus] + UMP [nucleus]. (No1), encoded by CMPK1.
- ADP [nucleus] + CTP [nucleus] + 1.213e-06 prot_P15531 [extracellular] → ATP [nucleus] + CDP [nucleus]. (No1), encoded by NME2 [NME1-NME2] or NME1.
- CDP [nucleus] + dGDP [nucleus] + 1.47754e-06 prot_P30085 [extracellular] → CMP [nucleus] + dGTP [nucleus]. (No1), encoded by CMPK1.
- ADP [nucleus] + dGTP [nucleus] + 1.98413e-07 prot_P15531 [extracellular] → ATP [nucleus] + dGDP [nucleus]. (No1), encoded by NME2 [NME1-NME2] or NME1.
- dGDP [nucleus] + UDP [nucleus] + 1.47754e-06 prot_P30085 [extracellular] → dGTP [nucleus] + UMP [nucleus]. (No1), encoded by CMPK1.
- dGTP [nucleus] + UMP [nucleus] + 1.47754e-06 prot_P30085 [extracellular] → dGDP [nucleus] + UDP [nucleus]. (reversible) (No1), encoded by CMPK1.
- dCDP [nucleus] + dGDP [nucleus] + 1.47754e-06 prot_P30085 [extracellular] → dCMP [nucleus] + dGTP [nucleus]. (No1), encoded by CMPK1.
- ADP [nucleus] + dCMP [nucleus] + 8.52079e-05 prot_P27707 [extracellular] → ATP [nucleus] + deoxycytidine [nucleus]. (No1), encoded by DCK.
- ATP [nucleus] + deoxycytidine [nucleus] + 0.000694444 prot_P27707 [extracellular] → ADP [nucleus] + dCMP [nucleus]. (reversible) (No1), encoded by DCK.
- dCMP [nucleus] + UDP [nucleus] + 8.52079e-05 prot_P27707 [extracellular] → deoxycytidine [nucleus] + UTP [nucleus]. (No1), encoded by DCK.
- deoxycytidine [nucleus] + UTP [nucleus] + 0.00155183 prot_P27707 [extracellular] → dCMP [nucleus] + UDP [nucleus]. (reversible) (No1), encoded by DCK.
- dCMP [nucleus] + dGTP [nucleus] + 3.80518e-06 prot_P30085 [extracellular] → dCDP [nucleus] + dGDP [nucleus]. (reversible) (No1), encoded by CMPK1.
- dCDP [nucleus] + UDP [nucleus] + 1.47754e-06 prot_P30085 [extracellular] → dCTP [nucleus] + UMP [nucleus]. (No1), encoded by CMPK1.
- ADP [nucleus] + dCTP [nucleus] + 1.98413e-07 prot_P15531 [extracellular] → ATP [nucleus] + dCDP [nucleus]. (No1), encoded by NME2 [NME1-NME2] or NME1.
- 2 dCDP [nucleus] + 1.47754e-06 prot_P30085 [extracellular] → dCMP [nucleus] + dCTP [nucleus]. (No1), encoded by CMPK1.